One subsystem of L_lactis_3A (DriesClose/Validation-PaRMMoSaHN), a genome-scale metabolic model of an organism or community that the file does not name: 9 reactions and 2 genes.

reaction | equation | compartment | EC | gene rule | PMID
(2E,6E)-farnesyl-diphosphate:isopentenyl-diphosphate cistransferase (adding 8 isopentenyl units) | 7 Isopentenyldiphosphate + trans,trans,cis-Geranylgeranyl diphosphate -> 7 PPi + 7 H+ + Bactoprenyl diphosphate | cytosol | 2.5.1.31 | EABAIN_11740 | -
Undecaprenyl-diphosphate phosphohydrolase | H2O + Bactoprenyl diphosphate -> Phosphate + 2 H+ + Undecaprenylphosphate | cytosol | 3.6.1.27 | EABAIN_12055 | -
trans,trans,cis-geranylgeranyl-diphosphate:isopentenyl-diphosphate | H+ + Isopentenyldiphosphate + trans,trans,cis-Geranylgeranyl diphosphate -> PPi + ditrans,dicis-Pentaprenyl diphosphate | cytosol | 2.5.1.31 | EABAIN_11740 | -
ditrans,dicis-pentaprenyl-diphosphate:isopentenyl-diphosphate | Isopentenyldiphosphate + ditrans,dicis-Pentaprenyl diphosphate -> PPi + H+ + ditrans,tricis-Hexaprenyl diphosphate | cytosol | 2.5.1.31 | EABAIN_11740 | -
ditrans,tricis-hexaprenyl-diphosphate:isopentenyl-diphosphate | Isopentenyldiphosphate + ditrans,tricis-Hexaprenyl diphosphate -> PPi + H+ + ditrans,tetracis-Heptaprenyl diphosphate | cytosol | 2.5.1.31 | EABAIN_11740 | -
ditrans,tetracis-heptaprenyl-diphosphate:isopentenyl-diphosphate | Isopentenyldiphosphate + ditrans,tetracis-Heptaprenyl diphosphate -> PPi + H+ + ditrans,pentacis-Octaprenyl diphosphate | cytosol | 2.5.1.31 | EABAIN_11740 | -
ditrans,pentacis-octaprenyl-diphosphate:isopentenyl-diphosphate | Isopentenyldiphosphate + ditrans,pentacis-Octaprenyl diphosphate -> PPi + H+ + ditrans,hexacis-Nonaprenyl diphosphate | cytosol | 2.5.1.31 | EABAIN_11740 | -
ditrans,hexacis-nonaprenyl-diphosphate:isopentenyl-diphosphate | Isopentenyldiphosphate + ditrans,hexacis-Nonaprenyl diphosphate -> PPi + 3 H+ + all trans Decaprenyl diphosphate | cytosol | 2.5.1.31 | EABAIN_11740 | -
Di-trans-poly-cis-decaprenylcistransferase | Isopentenyldiphosphate + all trans Decaprenyl diphosphate -> PPi + H+ + Bactoprenyl diphosphate | cytosol | 2.5.1.31 | EABAIN_11740 | -

Subsystem: di-trans,poly-cis-undecaprenyl phosphate biosynthesis